One subsystem of Model Exported from COBRA Toolbox (emilpaulitz/PCM), a genome-scale metabolic model of an organism or community that the file does not name: 3 reactions and 1 gene.

reaction | equation | compartment | EC | gene rule | PMID
5'-Deoxyadenosine phosphorylase | Orthophosphate + 2 H+, proton + 5'-Deoxyadenosine => Adenine + 5-Deoxyribose-1-phosphate | chloroplast | - | At5g53850 | -
D-5-Deoxyribose 1-phosphate isomerase | 5-Deoxyribose-1-phosphate => 5-Deoxy-D-ribulose 1-phosphate | chloroplast | - | At5g53850 | -
5-deoxy-D-ribulose 1-phosphate acetaldehyde-lyase (glycerone-phosphate-forming) | 5-Deoxy-D-ribulose 1-phosphate <=> 2 H+, proton + Dihydroxyacetone phosphate + Acetaldehyde | chloroplast | 4.1.2.62 | At5g53850 | -

Subsystem: 5'-Deoxyadenosine salvage